One subsystem of 397 (emmaatlls/git_repository_emma), a genome-scale metabolic model of an organism or community that the file does not name: 6 reactions and 8 genes.
The model file names no subsystems; reactions are grouped by the subsystem or pathway that their identifiers have in BiGG, VMH, KEGG or MetaCyc, so a group may be only a fragment of its pathway.

reaction | equation | compartment | EC | gene rule | PMID
4 Hydroxyphenylpyruvateoxygen oxidoreductase | 3-(4-Hydroxyphenyl)pyruvate + O2 -> CO2 + Homogentisate | cytosol | 1.13.11.27 | NHOLFE_03596 | -
Homogentisateoxygen 1 2 oxidoreductase  decyclizing | Homogentisate + O2 -> 4 Maleylacetoacetate + H+ | cytosol | 1.13.11.5 | NHOLFE_06004 | -
Maleylacetoacetate isomerase | 4 Maleylacetoacetate -> 4 Fumarylacetoacetate | cytosol | 5.2.1.2 | NHOLFE_00790 or NHOLFE_06002 | -
Fumarylacetoacetase | 4 Fumarylacetoacetate + H2O -> Acetoacetate + Fumarate + H+ | cytosol | 3.7.1.2 | NHOLFE_06003 | -
2-hydroxyhepta-2,4-diene-1,7-dioate isomerase | 2-Hydroxyhepta-2-4-dienedioate <-> 2-Oxohept-3-ene-1,7-dioate | cytosol | - | NHOLFE_03612 or NHOLFE_03613 | -
2-oxo-hept-3-ene-1,7-dioate hydratase | 2-Oxohept-3-ene-1,7-dioate + H2O -> 2,4-Dihydroxyhept-2-enedioate | cytosol | 4.2.1.- | NHOLFE_03607 | -

Subsystem: Tyrosine metabolism